Cardiolipin Biosynthesis CL(13:0/i-21:0/i-21:0/22:0) (SMP0198725)

Organism: Homo sapiens
Category: Metabolite Pathway / Metabolic

Summary
Cardiolipin (CL) is an important component of the inner mitochondrial membrane where it constitutes about 20% of the total lipid composition. It is essential for the optimal function of numerous enzymes that are involved in mitochondrial energy metabolism (Wikipedia). Cardiolipin biosynthesis occurs mainly in the mitochondria, but there also exists an alternative synthesis route for CDP-diacylglycerol that takes place in the endoplasmic reticulum. This second route may supplement this pathway. All membrane-localized enzymes are coloured dark green in the image. First, dihydroxyacetone phosphate (or glycerone phosphate) from glycolysis is used by the cytosolic enzyme glycerol-3-phosphate dehydrogenase [NAD(+)] to synthesize sn-glycerol 3-phosphate. Second, the mitochondrial outer membrane enzyme glycerol-3-phosphate acyltransferase esterifies an acyl-group to the sn-1 position of sn-glycerol 3-phosphate to form 1-acyl-sn-glycerol 3-phosphate (lysophosphatidic acid or LPA). Third, the enzyme 1-acyl-sn-glycerol-3-phosphate acyltransferase converts LPA into phosphatidic acid (PA or 1,2-diacyl-sn-glycerol 3-phosphate) by esterifying an acyl-group to the sn-2 position of the glycerol backbone. PA is then transferred to the inner mitochondrial membrane to continue cardiolipin synthesis. Fourth, magnesium-dependent phosphatidate cytidylyltransferase catalyzes the conversion of PA into CDP-diacylglycerol. Fifth, CDP-diacylglycerol--glycerol-3-phosphate 3-phosphatidyltransferase synthesizes phosphatidylglycerophosphate (PGP). Sixth, phosphatidylglycerophosphatase and protein-tyrosine phosphatase dephosphorylates PGP to form phosphatidylglycerol (PG). Last, cardiolipin synthase catalyzes the synthesis of cardiolipin by transferring a phosphatidyl group from a second CDP-diacylglycerol to PG. It requires a divalent metal cation cofactor.

References
PMID 16678169, PMID 21173190, PMID 22409430, PMID 18238778, PMID 16460752, PMID 24549054, PMID 7772607, PMID 14702039, PMID 17974005